# Metabolic pathways - Thermothielavioides terrestris (part 9 of 9)
KEGG pathway ttt01100
Organism: Thermothielavioides terrestris (Eukaryotes > Fungi > Ascomycetes > Sordariomycetes)
Genes are placed on KEGG's reference pathway by orthology. The organism may not use every step.

Further reactions
Nicotinamide D-ribonucleotide <=> NAD+. ATP + Nicotinamide D-ribonucleotide <=> Diphosphate + NAD+ (R00137, EC 2.7.7.1, 2.7.7.18). Catalysed by nicotinamide mononucleotide adenylyltransferase: THITE_2153409; nicotinamide-nucleotide adenylyltransferase: THITE_2122954.
Nicotinamide-beta-riboside <=> Nicotinamide D-ribonucleotide. ATP + Nicotinamide-beta-riboside <=> ADP + Nicotinamide D-ribonucleotide (R02324, EC 2.7.1.22). Catalysed by nicotinamide/nicotinate riboside kinase: THITE_2123583.
L-Rhamnofuranose <=> L-Rhamnono-1,4-lactone. L-Rhamnofuranose + NAD+ <=> L-Rhamnono-1,4-lactone + NADH + H+ (R03942, EC 1.1.1.173). Catalysed by L-rhamnose 1-dehydrogenase: THITE_2111000.
L-Rhamnono-1,4-lactone <=> L-Rhamnonate. L-Rhamnono-1,4-lactone + H2O <=> L-Rhamnonate (R03772, EC 3.1.1.65). Catalysed by L-rhamnono-1,4-lactonase: THITE_2106433.
L-Rhamnonate <=> 2-Dehydro-3-deoxy-L-rhamnonate. L-Rhamnonate <=> 2-Dehydro-3-deoxy-L-rhamnonate + H2O (R03774, EC 4.2.1.90). Catalysed by L-rhamnonate dehydratase: THITE_2110998.
2-Dehydro-3-deoxy-L-rhamnonate <=> (S)-Lactaldehyde. 2-Dehydro-3-deoxy-L-rhamnonate <=> (S)-Lactaldehyde + Pyruvate (R02261, EC 4.1.2.53). Catalysed by 2-keto-3-deoxy-L-rhamnonate aldolase: THITE_2144816.
Deoxycytidine <=> Deoxyuridine. Deoxycytidine + H2O <=> Deoxyuridine + Ammonia (R02485, EC 3.5.4.5). Catalysed by cytidine deaminase: THITE_2121525.
Deoxyuridine <=> dUMP. dUMP + H2O <=> Deoxyuridine + Orthophosphate (R02102, EC 3.1.3.89). Catalysed by 5'-deoxynucleotidase: THITE_2114489.
Cinnamoyl-CoA <=> trans-Cinnamate. ATP + trans-Cinnamate + CoA <=> AMP + Diphosphate + Cinnamoyl-CoA (R02255, EC 6.2.1.12). Catalysed by 4-coumarate--CoA ligase: THITE_2106626.
(R)-S-Lactoylglutathione <=> Methylglyoxal. (R)-S-Lactoylglutathione <=> Glutathione + Methylglyoxal (R02530, EC 4.4.1.5). Catalysed by lactoylglutathione lyase: THITE_2110382.
Prostaglandin F2alpha <=> Prostaglandin E2. Prostaglandin F2alpha + NADP+ <=> Prostaglandin E2 + NADPH + H+ (R02581, EC 1.1.1.184, 1.1.1.189). Catalysed by carbonyl reductase 1: THITE_2124387.
N-Trimethyl-2-aminoethylphosphonate <=> CMP-N-trimethyl-2-aminoethylphosphonate. CTP + N-Trimethyl-2-aminoethylphosphonate <=> Diphosphate + CMP-N-trimethyl-2-aminoethylphosphonate (R02590, EC 2.7.7.15). Catalysed by choline-phosphate cytidylyltransferase: THITE_2110776.
beta-D-Fructose 6-phosphate <=> alpha-D-Glucose 6-phosphate. alpha-D-Glucose 6-phosphate <=> beta-D-Fructose 6-phosphate (R02740, EC 5.3.1.9). Catalysed by glucose-6-phosphate isomerase: THITE_2114782.
2-Deoxy-D-ribose 5-phosphate <=> Deoxyribose. 2-Deoxy-D-ribose 5-phosphate + ADP <=> Deoxyribose + ATP (R02750, EC 2.7.1.15). Catalysed by ribokinase: THITE_2129056.
3-Oxoacyl-[acyl-carrier protein] <=> (3R)-3-Hydroxyacyl-[acyl-carrier protein]. (3R)-3-Hydroxyacyl-[acyl-carrier protein] + NADP+ <=> 3-Oxoacyl-[acyl-carrier protein] + NADPH + H+ (R02767, EC 1.1.1.100). Catalysed by 3-oxoacyl-[acyl-carrier protein] reductase: THITE_2024785, THITE_2082061, THITE_2130018.
XTP <=> Xanthosine 5'-phosphate. XTP + H2O <=> Xanthosine 5'-phosphate + Diphosphate (R02720, EC 3.6.1.66). Catalysed by XTP/dITP diphosphohydrolase: THITE_2141037.
Pantetheine <=> Pantetheine 4'-phosphate. ATP + Pantetheine <=> ADP + Pantetheine 4'-phosphate (R02971, EC 2.7.1.33). Catalysed by type II pantothenate kinase: THITE_2076519.
Leukotriene B4 <=> Leukotriene A4. Leukotriene A4 + H2O <=> Leukotriene B4 (R03057, EC 3.3.2.6). Catalysed by leukotriene-A4 hydrolase: THITE_2108732.
3-Mercaptolactate <=> Mercaptopyruvate. 3-Mercaptolactate + NAD+ <=> Mercaptopyruvate + NADH + H+ (R03104, EC 1.1.1.27). Catalysed by L-lactate dehydrogenase: THITE_2051934.
O-Acetyl-L-homoserine <=> L-Cystathionine. O-Acetyl-L-homoserine + L-Cysteine <=> L-Cystathionine + Acetate (R03217, EC 2.5.1.48). Catalysed by cystathionine gamma-synthase: THITE_2050614, THITE_2116799, THITE_2143774.
4-Trimethylammoniobutanal <=> 4-Trimethylammoniobutanoate. 4-Trimethylammoniobutanal + NAD+ + H2O <=> 4-Trimethylammoniobutanoate + NADH + H+ (R03283, EC 1.2.1.3). Catalysed by aldehyde dehydrogenase (NAD+): THITE_2109382, THITE_2119481, THITE_2123173.
Pseudouridine <=> Pseudouridine 5'-phosphate. ATP + Pseudouridine <=> ADP + Pseudouridine 5'-phosphate (R03315, EC 2.7.1.83). Catalysed by pseudouridylate synthase / pseudouridine kinase: THITE_2121851.
2-Hydroxyglutarate <=> 2-Oxoglutarate. 2-Hydroxyglutarate + FAD <=> 2-Oxoglutarate + FADH2 (R03534, EC 1.1.99.2). Catalysed by 2-hydroxyglutarate dehydrogenase: THITE_132641.
Carbamate <=> Carbamoyl phosphate. ATP + Carbamate <=> ADP + Carbamoyl phosphate (R01395, EC 6.3.5.5). Catalysed by carbamoyl-phosphate synthase large subunit: THITE_2112231; carbamoyl-phosphate synthase small subunit: THITE_2170362; carbamoyl-phosphate synthase / aspartate carbamoyltransferase: THITE_2115457.
D-Allose 6-phosphate <=> D-Allulose 6-phosphate (R09030, EC 5.3.1.6). Catalysed by ribose 5-phosphate isomerase B: THITE_2049345, THITE_2084675.
Linoleate <=> Phosphatidylcholine. Phosphatidylcholine + H2O <=> 1-Acyl-sn-glycero-3-phosphocholine + Linoleate (R07064, EC 3.1.1.4). Catalysed by TAG lipase / steryl ester hydrolase / phospholipase A2 / LPA acyltransferase: THITE_2116976; cytosolic phospholipase A2: THITE_2115438.
Glutaminyl-tRNA <=> L-Glutamine. ATP + L-Glutamine + tRNA(Gln) <=> AMP + Diphosphate + Glutaminyl-tRNA (R03652, EC 6.1.1.18). Catalysed by glutaminyl-tRNA synthetase: THITE_161092, THITE_2115989.
5,6-Dihydroxyindole <=> Indole-5,6-quinone. 2 5,6-Dihydroxyindole + Oxygen <=> 2 Indole-5,6-quinone + 2 H2O (R04884, EC 1.14.18.1). Catalysed by tyrosinase: THITE_124715, THITE_125575, THITE_2037172, THITE_2040058, THITE_2046868, THITE_2056637, THITE_2088815, THITE_2118068, THITE_2131928, THITE_62739.
Aminoacetone <=> Methylglyoxal. Aminoacetone + H2O + Oxygen <=> Methylglyoxal + Ammonia + Hydrogen peroxide (R02529, EC 1.4.3.21). Catalysed by primary-amine oxidase: THITE_2110511, THITE_2117123.
Phylloquinone <=> Phylloquinol. Phylloquinone + NADH + H+ <=> Phylloquinol + NAD+ (R03816, EC 1.6.5.2). Catalysed by NAD(P)H dehydrogenase (quinone): THITE_2122151.
Tryparedoxin <=> Tryparedoxin disulfide. 2'-Deoxyribonucleoside diphosphate + Tryparedoxin disulfide + H2O <=> Ribonucleoside diphosphate + Tryparedoxin (R08363, EC 1.17.4.1). Catalysed by ribonucleoside-diphosphate reductase subunit M1: THITE_2123125; ribonucleoside-diphosphate reductase subunit M2: THITE_2069122.
Protein lysine <=> Protein N6-methyl-L-lysine. Protein lysine + S-Adenosyl-L-methionine <=> Protein N6-methyl-L-lysine + S-Adenosyl-L-homocysteine (R03875, EC 2.1.1.354, 2.1.1.355, 2.1.1.359, 2.1.1.360). Catalysed by [histone H3]-lysine4 N-trimethyltransferase ASH1L: THITE_2111453; [histone H3]-lysine9 N-trimethyltransferase SUV39H: THITE_2114845; [histone H3]-lysine4 N-trimethyltransferase SETD1: THITE_129744; [histone H3]-lysine79 N-trimethyltransferase: THITE_2119121; [histone H3]-lysine36 N-trimethyltransferase: THITE_2118632.
Protein N6-methyl-L-lysine <=> Protein N6,N6-dimethyl-L-lysine. S-Adenosyl-L-methionine + Protein N6-methyl-L-lysine <=> S-Adenosyl-L-homocysteine + Protein N6,N6-dimethyl-L-lysine (R04866, EC 2.1.1.354, 2.1.1.355, 2.1.1.359, 2.1.1.360, 2.1.1.362). Catalysed by [histone H3]-lysine4 N-trimethyltransferase ASH1L: THITE_2111453; [histone H3]-lysine9 N-trimethyltransferase SUV39H: THITE_2114845; [histone H3]-lysine4 N-trimethyltransferase SETD1: THITE_129744; [histone H3]-lysine79 N-trimethyltransferase: THITE_2119121; [histone H4]-N-methyl-L-lysine20 N-methyltransferase: THITE_42348; [histone H3]-lysine36 N-trimethyltransferase: THITE_2118632.
Protein N6,N6-dimethyl-L-lysine <=> Protein N6,N6,N6-trimethyl-L-lysine. S-Adenosyl-L-methionine + Protein N6,N6-dimethyl-L-lysine <=> S-Adenosyl-L-homocysteine + Protein N6,N6,N6-trimethyl-L-lysine (R04867, EC 2.1.1.354, 2.1.1.355, 2.1.1.359, 2.1.1.360). Catalysed by [histone H3]-lysine4 N-trimethyltransferase ASH1L: THITE_2111453; [histone H3]-lysine9 N-trimethyltransferase SUV39H: THITE_2114845; [histone H3]-lysine4 N-trimethyltransferase SETD1: THITE_129744; [histone H3]-lysine79 N-trimethyltransferase: THITE_2119121; [histone H3]-lysine36 N-trimethyltransferase: THITE_2118632.
Glutaminyl-tRNA <=> L-Glutamyl-tRNA(Gln). Glutaminyl-tRNA + L-Glutamate + Orthophosphate + ADP <=> L-Glutamyl-tRNA(Gln) + L-Glutamine + ATP + H2O (R03905, EC 6.3.5.7). Catalysed by aspartyl-tRNA(Asn)/glutamyl-tRNA(Gln) amidotransferase subunit A: THITE_2111897; aspartyl-tRNA(Asn)/glutamyl-tRNA(Gln) amidotransferase subunit B: THITE_2117110.
3-Hydroxyisovaleryl-CoA <=> 3-Methylcrotonyl-CoA. 3-Hydroxyisovaleryl-CoA <=> 3-Methylcrotonyl-CoA + H2O (R04137, EC 4.2.1.17). Catalysed by enoyl-CoA hydratase: THITE_2119946.
Globoside <=> alpha-D-Galactosyl-(1->4)-beta-D-galactosyl-(1->4)-beta-D-glucosyl-(1<->1)-ceramide. alpha-D-Galactosyl-(1->4)-beta-D-galactosyl-(1->4)-beta-D-glucosyl-(1<->1)-ceramide + N-Acetyl-D-galactosamine <=> Globoside + H2O (R04184, EC 3.2.1.52). Catalysed by hexosaminidase: THITE_2121574.
alpha-D-Galactosyl-(1->4)-beta-D-galactosyl-(1->4)-beta-D-glucosyl-(1<->1)-ceramide <=> Lactosylceramide. alpha-D-Galactosyl-(1->4)-beta-D-galactosyl-(1->4)-beta-D-glucosyl-(1<->1)-ceramide + H2O <=> D-Galactose + Lactosylceramide (R03618, EC 3.2.1.22). Catalysed by alpha-galactosidase: THITE_2124844.
(2S,3S)-3-Hydroxy-2-methylbutanoyl-CoA <=> 2-Methylbut-2-enoyl-CoA. (2S,3S)-3-Hydroxy-2-methylbutanoyl-CoA <=> 2-Methylbut-2-enoyl-CoA + H2O (R04204, EC 4.2.1.17). Catalysed by enoyl-CoA hydratase: THITE_2119946.
2-Methylbut-2-enoyl-CoA <=> (S)-2-Methylbutanoyl-CoA. (S)-2-Methylbutanoyl-CoA + Acceptor <=> 2-Methylbut-2-enoyl-CoA + Reduced acceptor (R03172, EC 1.3.8.5, 1.3.8.7). Catalysed by acyl-CoA dehydrogenase: THITE_2107643; short-chain 2-methylacyl-CoA dehydrogenase: THITE_2114314.
2-Aminoethylphosphonate <=> CMP-2-aminoethylphosphonate. CTP + 2-Aminoethylphosphonate <=> Diphosphate + CMP-2-aminoethylphosphonate (R04247, EC 2.7.7.14). Catalysed by ethanolamine-phosphate cytidylyltransferase: THITE_2108904.
CMP-2-aminoethylphosphonate <=> Diacylglyceryl-2-aminoethylphosphonate. CMP-2-aminoethylphosphonate + 1,2-Diacyl-sn-glycerol <=> CMP + Diacylglyceryl-2-aminoethylphosphonate (R04920, EC 2.7.8.1). Catalysed by ethanolaminephosphotransferase: THITE_2069563, THITE_2111584.
O-1-Alk-1-enyl-2-acyl-sn-glycero-3-phosphoethanolamine <=> 1-Alkenyl-2-acylglycerol. O-1-Alk-1-enyl-2-acyl-sn-glycero-3-phosphoethanolamine + H2O <=> 1-Alkenyl-2-acylglycerol + Ethanolamine phosphate (R07381, EC 3.1.4.3). Catalysed by phospholipase C: THITE_38647.
O-1-Alk-1-enyl-2-acyl-sn-glycero-3-phosphoethanolamine <=> 1-Alkenyl-2-acylglycerol. O-1-Alk-1-enyl-2-acyl-sn-glycero-3-phosphoethanolamine + CMP <=> 1-Alkenyl-2-acylglycerol + CDP-ethanolamine (R07384, EC 2.7.8.1). Catalysed by ethanolaminephosphotransferase: THITE_2069563, THITE_2111584.
O-1-Alk-1-enyl-2-acyl-sn-glycero-3-phosphoethanolamine <=> 2-Acyl-1-(1-alkenyl)-sn-glycero-3-phosphate. O-1-Alk-1-enyl-2-acyl-sn-glycero-3-phosphoethanolamine + H2O <=> 2-Acyl-1-(1-alkenyl)-sn-glycero-3-phosphate + Ethanolamine (R07385, EC 3.1.4.4). Catalysed by phospholipase D1/2: THITE_2110791, THITE_2115977, THITE_2156422.
N-Acetyl-D-galactosaminyl-(N-acetylneuraminyl)-D-galactosyl-D-glucosylceramide <=> GM3. N-Acetyl-D-galactosaminyl-(N-acetylneuraminyl)-D-galactosyl-D-glucosylceramide + H2O <=> GM3 + N-Acetyl-D-galactosamine (R04586, EC 3.2.1.52). Catalysed by hexosaminidase: THITE_2121574.
5-Hydroxyindoleacetaldehyde <=> 5-Hydroxyindoleacetate. 5-Hydroxyindoleacetaldehyde + NAD+ + H2O <=> 5-Hydroxyindoleacetate + H+ + NADH (R04903, EC 1.2.1.3). Catalysed by aldehyde dehydrogenase (NAD+): THITE_2109382, THITE_2119481, THITE_2123173.
5-Hydroxykynurenamine <=> 5-Hydroxykynurenine. 5-Hydroxykynurenamine + CO2 <=> 5-Hydroxykynurenine (R04909, EC 4.1.1.28). Catalysed by aromatic-L-amino-acid/L-tryptophan decarboxylase: THITE_2115545.
Se-Methyl-L-selenocysteine <=> Methaneselenol. Se-Methyl-L-selenocysteine + H2O <=> Pyruvate + Ammonia + Methaneselenol (R09366, EC 4.4.1.1). Catalysed by cystathionine gamma-lyase: THITE_2113698.
L-Selenocysteine <=> L-Selenocystathionine. O-Phosphorylhomoserine + L-Selenocysteine <=> L-Selenocystathionine + Orthophosphate (R04944, EC 2.5.1.48). Catalysed by cystathionine gamma-synthase: THITE_2050614, THITE_2116799, THITE_2143774.
L-Selenocystathionine <=> Selenohomocysteine. L-Selenocystathionine + H2O <=> Selenohomocysteine + Ammonia + Pyruvate (R04941, EC 4.4.1.13). Catalysed by cysteine-S-conjugate beta-lyase: THITE_2115044.
Selenohomocysteine <=> L-Selenomethionine. Selenohomocysteine + 5-Methyltetrahydropteroyltri-L-glutamate <=> L-Selenomethionine + Tetrahydropteroyltri-L-glutamate (R09365, EC 2.1.1.14). Catalysed by 5-methyltetrahydropteroyltriglutamate--homocysteine methyltransferase: THITE_2118763.
L-Selenomethionine <=> Methaneselenol. L-Selenomethionine + H2O <=> Methaneselenol + Ammonia + 2-Oxobutanoate (R04770, EC 4.4.1.1). Catalysed by cystathionine gamma-lyase: THITE_2113698.
L-Selenomethionine <=> Selenomethionyl-tRNA(Met). ATP + L-Selenomethionine + tRNA(Met) <=> AMP + Diphosphate + Selenomethionyl-tRNA(Met) (R04773, EC 6.1.1.10). Catalysed by methionyl-tRNA synthetase: THITE_2108478, THITE_2119108.
L-Selenocysteine <=> L-Selenocystathionine. O-Succinyl-L-homoserine + L-Selenocysteine <=> L-Selenocystathionine + Succinate (R04946, EC 2.5.1.48). Catalysed by cystathionine gamma-synthase: THITE_2050614, THITE_2116799, THITE_2143774.
GA2 <=> Lactosylceramide. GA2 + H2O <=> Lactosylceramide + N-Acetyl-D-galactosamine (R03492, EC 3.2.1.52). Catalysed by hexosaminidase: THITE_2121574.
trans-3-Chloroacrylic acid <=> trans-3-Chloroallyl aldehyde. trans-3-Chloroallyl aldehyde + H2O <=> trans-3-Chloroacrylic acid + 2 H+ (R05237, EC 1.2.1.3). Catalysed by aldehyde dehydrogenase (NAD+): THITE_2109382, THITE_2119481, THITE_2123173.
trans-3-Chloroallyl aldehyde <=> trans-3-Chloro-2-propene-1-ol. trans-3-Chloro-2-propene-1-ol + NAD+ <=> trans-3-Chloroallyl aldehyde + NADH + H+ (R05233, EC 1.1.1.1). Catalysed by S-(hydroxymethyl)glutathione dehydrogenase / alcohol dehydrogenase: THITE_2106655; alcohol dehydrogenase, propanol-preferring: THITE_2171621.
cis-3-Chloroacrylic acid <=> cis-3-Chloroallyl aldehyde. cis-3-Chloroallyl aldehyde + H2O <=> cis-3-Chloroacrylic acid + 2 H+ (R05238, EC 1.2.1.3). Catalysed by aldehyde dehydrogenase (NAD+): THITE_2109382, THITE_2119481, THITE_2123173.
cis-3-Chloroallyl aldehyde <=> cis-3-Chloro-2-propene-1-ol. cis-3-Chloro-2-propene-1-ol + NAD+ <=> cis-3-Chloroallyl aldehyde + NADH + H+ (R05234, EC 1.1.1.1). Catalysed by S-(hydroxymethyl)glutathione dehydrogenase / alcohol dehydrogenase: THITE_2106655; alcohol dehydrogenase, propanol-preferring: THITE_2171621.
Chloroacetic acid <=> Chloroacetaldehyde. Chloroacetaldehyde + NAD+ + H2O <=> Chloroacetic acid + NADH + H+ (R05286, EC 1.2.1.3). Catalysed by aldehyde dehydrogenase (NAD+): THITE_2109382, THITE_2119481, THITE_2123173.
1-Phosphatidyl-1D-myo-inositol 3,5-bisphosphate <=> 1-Phosphatidyl-1D-myo-inositol 3-phosphate. ATP + 1-Phosphatidyl-1D-myo-inositol 3-phosphate <=> ADP + 1-Phosphatidyl-1D-myo-inositol 3,5-bisphosphate (R05802, EC 2.7.1.150). Catalysed by 1-phosphatidylinositol-3-phosphate 5-kinase: THITE_2121365.
L-Allothreonine <=> Glycine. L-Allothreonine <=> Glycine + Acetaldehyde (R06171, EC 4.1.2.48). Catalysed by threonine aldolase: THITE_2120844.
D-Sorbitol <=> L-Sorbose. D-Sorbitol + NADP+ <=> L-Sorbose + NADPH + H+ (R07346, EC 1.1.1.289). Catalysed by sorbose reductase: THITE_2108357.
1-(1-Alkenyl)-sn-glycero-3-phosphoethanolamine <=> O-1-Alk-1-enyl-2-acyl-sn-glycero-3-phosphoethanolamine. O-1-Alk-1-enyl-2-acyl-sn-glycero-3-phosphoethanolamine + H2O <=> 1-(1-Alkenyl)-sn-glycero-3-phosphoethanolamine + Carboxylate (R07379, EC 3.1.1.4). Catalysed by TAG lipase / steryl ester hydrolase / phospholipase A2 / LPA acyltransferase: THITE_2116976; cytosolic phospholipase A2: THITE_2115438.
(R)-Lipoate <=> Lipoyl-AMP. ATP + (R)-Lipoate <=> Diphosphate + Lipoyl-AMP (R07770, EC 6.3.1.20). Catalysed by lipoate---protein ligase: THITE_2124648.
Phosphatidylinositol-3,4,5-trisphosphate <=> 1-Phosphatidyl-1D-myo-inositol 3,4-bisphosphate. Phosphatidylinositol-3,4,5-trisphosphate + H2O <=> 1-Phosphatidyl-1D-myo-inositol 3,4-bisphosphate + Orthophosphate (R09827, EC 3.1.3.36). Catalysed by inositol polyphosphate 5-phosphatase INPP5B/F: THITE_2153038; synaptojanin: THITE_2121658.
Linamarin <=> Acetone cyanohydrin. Linamarin + H2O <=> Acetone cyanohydrin + beta-D-Glucose (R10040, EC 3.2.1.21). Catalysed by beta-glucosidase: THITE_2171046; beta-glucosidase: THITE_125239, THITE_2044936, THITE_2107120, THITE_2108759, THITE_2110595, THITE_2111169, THITE_2113984, THITE_2118136, THITE_2119055.
L-Rhamnose <=> L-Rhamnono-1,4-lactone. L-Rhamnose + NADP+ <=> L-Rhamnono-1,4-lactone + NADPH + H+ (R10788, EC 1.1.1.377, 1.1.1.378). Catalysed by L-rhamnose 1-dehydrogenase: THITE_2111000.
Very-long-chain (3R)-3-hydroxyacyl-CoA <=> Very-long-chain 3-oxoacyl-CoA. Very-long-chain (3R)-3-hydroxyacyl-CoA + NADP+ <=> Very-long-chain 3-oxoacyl-CoA + NADPH + H+ (R10826, EC 1.1.1.330). Catalysed by 17beta-estradiol 17-dehydrogenase / very-long-chain 3-oxoacyl-CoA reductase: THITE_2114503.
Very-long-chain (3R)-3-hydroxyacyl-CoA <=> Very-long-chain trans-2,3-dehydroacyl-CoA. Very-long-chain (3R)-3-hydroxyacyl-CoA <=> Very-long-chain trans-2,3-dehydroacyl-CoA + H2O (R10827, EC 4.2.1.134). Catalysed by very-long-chain (3R)-3-hydroxyacyl-CoA dehydratase: THITE_2023698.
L-Allothreonine <=> L-2-Amino-3-oxobutanoic acid. L-Allothreonine + NADP+ <=> L-2-Amino-3-oxobutanoic acid + NADPH + H+ (R10851, EC 1.1.1.381). Catalysed by 3-hydroxy acid dehydrogenase / malonic semialdehyde reductase: THITE_2115143.
1-Phosphatidyl-1D-myo-inositol 3,5-bisphosphate <=> 1-Phosphatidyl-1D-myo-inositol 5-phosphate. 1-Phosphatidyl-1D-myo-inositol 3,5-bisphosphate + H2O <=> 1-Phosphatidyl-1D-myo-inositol 5-phosphate + Orthophosphate (R10928, EC 3.1.3.95). Catalysed by myotubularin-related protein 6/7/8: THITE_2118463.
(S)-2-Aminobutanoate <=> 2-Oxobutanoate. (S)-2-Aminobutanoate + 2-Oxoglutarate <=> 2-Oxobutanoate + L-Glutamate (R10991, EC 2.6.1.42). Catalysed by branched-chain amino acid aminotransferase: THITE_162912, THITE_2110191, THITE_2122287.
(S)-2-Aminobutanoate <=> gamma-L-Glutamyl-L-2-aminobutyrate. ATP + L-Glutamate + (S)-2-Aminobutanoate <=> ADP + Orthophosphate + gamma-L-Glutamyl-L-2-aminobutyrate (R10993, EC 6.3.2.2). Catalysed by glutamate---cysteine ligase catalytic subunit: THITE_2125101; glutamate---cysteine ligase regulatory subunit: THITE_2106222.
gamma-L-Glutamyl-L-2-aminobutyrate <=> Ophthalmate. ATP + gamma-L-Glutamyl-L-2-aminobutyrate + Glycine <=> ADP + Orthophosphate + Ophthalmate (R10994, EC 6.3.2.3). Catalysed by glutathione synthase: THITE_2119566.
L-Rhamnose <=> L-Rhamnono-1,4-lactone. L-Rhamnose + NAD+ <=> L-Rhamnono-1,4-lactone + NADH + H+ (R10995, EC 1.1.1.378). Catalysed by L-rhamnose 1-dehydrogenase: THITE_2111000.
(R)-Lipoate <=> Enzyme N6-(lipoyl)lysine. ATP + (R)-Lipoate + [Lipoyl-carrier protein]-L-lysine <=> Protein N6-(lipoyl)lysine + AMP + Diphosphate (R11143, EC 6.3.1.20). Catalysed by lipoate---protein ligase: THITE_2124648.
Isomaltose <=> D-Glucose. Isomaltose + H2O <=> alpha-D-Glucose + D-Glucose (R01718, EC 3.2.1.10). Catalysed by oligo-1,6-glucosidase: THITE_2146540.
1-Phosphatidyl-1D-myo-inositol 3,5-bisphosphate <=> 1-Phosphatidyl-1D-myo-inositol 3-phosphate. 1-Phosphatidyl-1D-myo-inositol 3,5-bisphosphate + H2O <=> 1-Phosphatidyl-1D-myo-inositol 3-phosphate + Orthophosphate (R12124, EC 3.1.3.-). Catalysed by phosphatidylinositol 3,5-bisphosphate 5-phosphatase: THITE_2115099.
Polyprenol <=> Dolichol. Dolichol + NADP+ <=> Polyprenol + NADPH + H+ (R12299, EC 1.3.1.94). Catalysed by 3-oxo-5-alpha-steroid 4-dehydrogenase 3 / polyprenol reductase: THITE_2119503, THITE_2122302.
Dolichal <=> ditrans,polycis-Polyprenal. Dolichal + NADP+ <=> ditrans,polycis-Polyprenal + NADPH + H+ (R13444, EC 1.3.1.94). Catalysed by 3-oxo-5-alpha-steroid 4-dehydrogenase 3 / polyprenol reductase: THITE_2119503, THITE_2122302.
(R)-Lipoate <=> Lipoylprotein. ATP + (R)-Lipoate + Glycine cleavage system H <=> Lipoylprotein + AMP + Diphosphate (R12433, EC 6.3.1.20). Catalysed by lipoate---protein ligase: THITE_2124648.
Dihydrolipoate <=> Dihydrolipoyl-AMP. ATP + Dihydrolipoate <=> Dihydrolipoyl-AMP + Diphosphate (R12434). Catalysed by lipoate---protein ligase: THITE_2124648.
C22972 <=> C22966 + Hexadecanoic acid. C22972 + H2O <=> C22966 + Hexadecanoic acid (R12687, EC 3.-.-.-). Catalysed by GPI inositol-deacylase: THITE_2115051.
C22966 <=> C22967. C22966 + H2O <=> C22967 + Unsaturated fatty acid (R13395, EC 3.1.1.-). Catalysed by post-GPI attachment to proteins factor 3: THITE_2121961.
Daidzin <=> Daidzein. Daidzin + H2O <=> Daidzein + beta-D-Glucose (R13051, EC 3.2.1.21). Catalysed by beta-glucosidase: THITE_125239, THITE_2044936, THITE_2107120, THITE_2108759, THITE_2110595, THITE_2111169, THITE_2113984, THITE_2118136, THITE_2119055.
beta-D-Fructose 2,6-bisphosphate <=> D-Fructose 6-phosphate. ATP + D-Fructose 6-phosphate <=> ADP + beta-D-Fructose 2,6-bisphosphate (R13202, EC 2.7.1.105). Catalysed by 6-phosphofructo-2-kinase: THITE_2124399.
(GlcN)1 (Man)4 (EtN)1 (P)1 (protein)1 (Cer)1 (Ino-P)1 <=> (GlcN)1 (Man)5 (EtN)1 (P)1 (protein)1 (Cer)1 (Ino-P)1. GDP-D-mannose + G13356 <=> GDP + G13357 (R13393, EC 2.4.1.-). Catalysed by alpha1,3-mannosyltransferase: THITE_2114488.
Acyl-[acyl-carrier protein] + Malonyl-[acyl-carrier protein] <=> 3-Oxoacyl-[acyl-carrier protein] + CO2 + Acyl-carrier protein (R02768, EC 2.3.1.179). Catalysed by 3-oxoacyl-[acyl-carrier-protein] synthase II: THITE_13940, THITE_2119781.

Other genes on the map
THITE_2077933: hypothetical protein [K00411; EC 7.1.1.8]
THITE_2113311: hypothetical protein [K00413]
THITE_2082556: hypothetical protein [K00415]
THITE_2169616: hypothetical protein [K00416]
THITE_2109066: hypothetical protein [K00417]
THITE_2109039: hypothetical protein [K00418]
THITE_2120879: hypothetical protein [K00419]
THITE_125777: delta-9 acyl-CoA desaturase [K00507; EC 1.14.19.1]
THITE_2124446: hypothetical protein [K01535; EC 7.1.2.1]
THITE_2097063: hypothetical protein [K01549]
THITE_2112447: hypothetical protein [K02127]
THITE_2014962: hypothetical protein [K02128]
THITE_2114103: hypothetical protein [K02132]
THITE_2124112: hypothetical protein [K02133; EC 7.1.2.2]
THITE_2119499: hypothetical protein [K02134]
THITE_2081645: hypothetical protein [K02136]
THITE_2148173: hypothetical protein [K02137]
THITE_2081525: hypothetical protein [K02140]
THITE_2034856: hypothetical protein [K02141]
THITE_2111216: hypothetical protein [K02142]
THITE_2048380: hypothetical protein [K02143]
THITE_2113000: hypothetical protein [K02144]
THITE_2107726: hypothetical protein [K02145; EC 7.1.2.2]
THITE_2082691: hypothetical protein [K02146]
THITE_2123899: hypothetical protein [K02147]
THITE_2113249: hypothetical protein [K02148]
THITE_2115138: hypothetical protein [K02149]
THITE_2111793: hypothetical protein [K02150]
THITE_118431: hypothetical protein [K02151]
THITE_2110963: hypothetical protein [K02152]
THITE_2115394: hypothetical protein [K02153]
THITE_2123218: hypothetical protein [K02154]
THITE_2112010: hypothetical protein [K02155]
THITE_2145970: hypothetical protein [K02155]
THITE_57625: hypothetical protein [K02155]
THITE_2148271: hypothetical protein [K02258]
THITE_2114060: hypothetical protein [K02260]
THITE_2124134: hypothetical protein [K02263]
THITE_2107570: hypothetical protein [K02264]
THITE_2120446: hypothetical protein [K02265]
THITE_2046525: hypothetical protein [K02266]
THITE_2123681: hypothetical protein [K02267]
THITE_2111058: hypothetical protein [K02269]
THITE_2123375: hypothetical protein [K02272]
THITE_2110149: hypothetical protein [K02564; EC 3.5.99.6]
THITE_2111731: hypothetical protein [K03372; EC 2.3.1.-]
THITE_2047471: hypothetical protein [K03661]
THITE_2119240: hypothetical protein [K03885; EC 1.6.5.9]
THITE_2122833: hypothetical protein [K03885; EC 1.6.5.9]
THITE_60812: hypothetical protein [K03937]
THITE_2107238: hypothetical protein [K03938]
THITE_2118451: hypothetical protein [K03939]
THITE_2112147: hypothetical protein [K03946]
THITE_2115741: hypothetical protein [K03949]
THITE_2118804: hypothetical protein [K03950]
THITE_2111246: hypothetical protein [K03952]
THITE_2116621: hypothetical protein [K03953]
THITE_2116306: hypothetical protein [K03955]
THITE_2118617: hypothetical protein [K03959]
THITE_2169523: hypothetical protein [K03963]
THITE_2117090: hypothetical protein [K03964]
THITE_2051591: hypothetical protein [K03965]
THITE_2155002: hypothetical protein [K05289]
THITE_2170323: hypothetical protein [K05290]
THITE_2116949: hypothetical protein [K05291]
THITE_2109458: hypothetical protein [K05292]
THITE_2081127: hypothetical protein [K05293]
THITE_2121506: glycosyltransferase family 62 protein [K05529; EC 2.4.1.232]
THITE_2113397: glycosyltransferase family 34 protein [K05531; EC 2.4.1.-]
THITE_2124500: glycosyltransferase family 34 protein [K05532; EC 2.4.1.-]
THITE_2115116: glycosyltransferase family 62 protein [K05533; EC 2.4.1.-]
THITE_2116225: glycosyltransferase family 71 protein [K05535; EC 2.4.1.-]
THITE_2123741: hypothetical protein [K08738]
THITE_76756: bifunctional delta12/omega3 fatty acid desaturase [K10256; EC 1.14.19.6, 1.14.19.22]
THITE_2078408: hypothetical protein [K11353]
THITE_2124808: hypothetical protein [K19029; EC 2.7.1.105, 3.1.3.46]
THITE_2107631: hypothetical protein [K19030; EC 2.7.1.105, 3.1.3.46]
THITE_2122285: glycosyltransferase family 20 protein [K22337]
THITE_2077439: hypothetical protein [K25162]
THITE_2117968: hypothetical protein [K27881]

Modules complete in this genome
Valine/isoleucine biosynthesis, pyruvate => valine / 2-oxobutanoate => isoleucine (M00019)
Shikimate pathway, phosphoenolpyruvate + erythrose-4P => chorismate (M00022)
Tryptophan biosynthesis, chorismate => tryptophan (M00023)
Phenylalanine biosynthesis, chorismate => phenylpyruvate => phenylalanine (M00024)
Tyrosine biosynthesis, chorismate => HPP => tyrosine (M00025)
GABA (gamma-Aminobutyrate) shunt (M00027)
C10-C20 isoprenoid biosynthesis, non-plant eukaryotes (M00367)
Histidine biosynthesis, PRPP => histidine (M00026)
Ornithine biosynthesis, glutamate => ornithine (M00028)
Lysine biosynthesis, AAA pathway, 2-oxoglutarate => 2-aminoadipate => lysine (M00030)
Methionine degradation (M00035)
Ubiquinone biosynthesis, eukaryotes, 4-hydroxybenzoate + polyprenyl-PP => ubiquinone (M00128)
De novo purine biosynthesis, PRPP + glutamine => IMP (M00048)
Adenine ribonucleotide biosynthesis, IMP => ADP,ATP (M00049)
Guanine ribonucleotide biosynthesis, IMP => GDP,GTP (M00050)
Pyrimidine ribonucleotide biosynthesis, UMP => UDP/UTP,CDP/CTP (M00052)
Polyamine biosynthesis, arginine => ornithine => putrescine (M00134)
Deoxyribonucleotide biosynthesis, ADP/GDP/CDP/UDP => dATP/dGTP/dCTP/dUTP (M00053)
Methionine salvage pathway (M00034)
Leucine degradation, leucine => acetoacetate + acetyl-CoA (M00036)
beta-Oxidation, acyl-CoA synthesis (M00086)
C1-unit interconversion, eukaryotes (M00141)
Cysteine biosynthesis, homocysteine + serine => cysteine (M00338)
NADH dehydrogenase (ubiquinone) Fe-S protein/flavoprotein complex, mitochondria (M00143)
Succinate dehydrogenase (ubiquinone) (M00148)
Citrate cycle, first carbon oxidation, oxaloacetate => 2-oxoglutarate (M00010)
Citrate cycle, second carbon oxidation, 2-oxoglutarate => oxaloacetate (M00011)
Glyoxylate cycle (M00012)
Glycolysis, core module involving three-carbon compounds (M00002)
Gluconeogenesis, oxaloacetate => fructose-6P (M00003)
Pentose phosphate pathway (Pentose phosphate cycle) (M00004)
PRPP biosynthesis, ribose-5P => PRPP (M00005)
Lysine biosynthesis, 2-oxoglutarate => 2-oxoadipate (M00433)
Pentose phosphate pathway, oxidative phase, glucose-6P => ribulose-5P (M00006)
Glycolysis (Embden-Meyerhof pathway), glucose => pyruvate (M00001)
Glutathione biosynthesis, glutamate => glutathione (M00118)
Fatty acid elongation in endoplasmic reticulum (M00415)
Pentose phosphate pathway, non-oxidative phase, fructose-6P => ribose-5P (M00007)
Citrate cycle (TCA cycle, Krebs cycle) (M00009)
Ergocalciferol biosynthesis, FPP => ergosterol/ergocalciferol (M00102)
Proline biosynthesis, glutamate => proline (M00015)
Methionine biosynthesis, aspartate => homoserine => methionine (M00017)
Threonine biosynthesis, aspartate => homoserine => threonine (M00018)
C5 isoprenoid biosynthesis, mevalonate pathway (M00095)
Acylglycerol degradation (M00098)
Sphingosine biosynthesis (M00099)
Sphingosine degradation (M00100)
UDP-Glc biosynthesis, Glc => UDP-Glc (M00549)
Glycine cleavage system (M00621)
Galactose degradation, Leloir pathway, galactose => alpha-D-glucose-1P (M00632)
Assimilatory nitrate reduction, nitrate => ammonia (M00531)
UDP-Gal biosynthesis, Gal => UDP-Gal (M00554)
N-glycosylation by oligosaccharyltransferase (M00072)
N-glycan precursor trimming (M00073)
Isoleucine biosynthesis, threonine => 2-oxobutanoate => isoleucine (M00570)
Leucine biosynthesis, 2-oxoisovalerate => 2-oxoisocaproate (M00432)
Pectin degradation (M00081)
Fatty acid biosynthesis, initiation (M00082)
Fatty acid biosynthesis, elongation (M00083)
Pyruvate oxidation, pyruvate => acetyl-CoA (M00307)
Triacylglycerol biosynthesis (M00089)
Phosphatidylcholine (PC) biosynthesis, PE => PC (M00091)
Phosphatidylethanolamine (PE) biosynthesis, ethanolamine => PE (M00092)
Phosphatidylethanolamine (PE) biosynthesis, PA => PS => PE (M00093)
Ceramide biosynthesis (M00094)
Heme biosynthesis, animals and fungi, glycine => heme (M00868)
Arginine biosynthesis, ornithine => arginine (M00844)
Glycogen degradation, glycogen => glucose-6P (M00855)
Glycogen biosynthesis, glucose-1P => glycogen/starch (M00854)
Lipoic acid biosynthesis, eukaryotes, octanoyl-ACP => dihydrolipoyl-H (M00882)
UDP-GlcNAc biosynthesis, eukaryotes, Fru-6P => UDP-GlcNAc (M00892)
Pyrimidine deoxyribonucleotide biosynthesis, UDP => dTTP (M00938)
Pyridoxal phosphate biosynthesis, R5P + glyceraldehyde-3P + glutamine => pyridoxal-P (M00916)
Thiamine biosynthesis, pyridoxal-5P => TMP/thiamine/TPP (M00898)
Ferricrocin biosynthesis, ornithine => ferricrocin (M01070)
UDP-Galf biosynthesis, UDP-Glc => UDP-Galf (M01004)
GDP-Man biosynthesis, Man => GDP-Man (M01015)
GDP-Man biosynthesis, Fru-6P => GDP-Man (M01000)
